KBase model GCF_000400935.1: Lipopolysaccharide biosynthesis
Organism: Spiroplasma chrysopicola DF-1
16 reactions.
The model file names no subsystems; reactions are grouped by the subsystem or pathway that their identifiers have in BiGG, VMH, KEGG or MetaCyc, so a group may be only a fragment of its pathway.

- UDP-N-acetylglucosamine + H+ + HMA -> UDP-3-O-(beta-hydroxymyristoyl)-N-acetylglucosamine + ACP in the cytosol. (R)-3-Hydroxytetradecanoly-[acyl-carrier-protein]:UDP-N-acetyl-glucosamine 3-O-(3-hydroxytetradecanoyl)transferase (EC 2.3.1.129), no gene assigned.
- H2O + UDP-3-O-(beta-hydroxymyristoyl)-N-acetylglucosamine -> Acetate + UDP-3-O-(beta-hydroxymyristoyl)-D-glucosamine in the cytosol. UDP-3-O-[(3R)-3-hydroxymyristoyl]-N-acetylglucosamine amidohydrolase (EC 3.5.1.108), no gene assigned.
- UDP-3-O-(beta-hydroxymyristoyl)-D-glucosamine + HMA -> UDP-2,3-bis(3-hydroxytetradecanoyl)glucosamine + ACP in the cytosol. (3R)-3-hydroxymyristoyl-[acyl-carrier protein]:UDP-3-O-[(3R)-3-hydroxymyristoyl]-alpha-D-glucosamine N-acetyltransferase (EC 2.3.1.191), no gene assigned.
- UDP-2,3-bis(3-hydroxytetradecanoyl)glucosamine + Lipid X -> UDP + Lipid A disaccharide in the cytosol. UDP-2,3-bis(3-hydroxytetradecanoyl)glucosamine:2,3-bis-(3-hydroxytetradecanoyl)-alpha-D-glucosaminyl-1-phosphate 2,3-bis(3-hydroxytetradecanoyl)-glucosaminyltransferase (EC 2.4.1.182), no gene assigned.
- ATP + Lipid A disaccharide -> ADP + H+ + Lipid IV(A) in the cytosol. ATP:2,3,2',3'-tetrakis(3-hydroxytetradecanoyl)-D-glucosaminyl-beta-D-1,6-glucosaminyl-alpha-phosphate 4-O'-phosphotransferase (EC 2.7.1.130), no gene assigned.
- CMP-KDO + Lipid IV(A) -> CMP + H+ + KDO-lipid IV(A) in the cytosol. CMP-3-deoxy-D-manno-oct-2-ulosonate:lipid IVA 3-deoxy-D-manno-oct-2-ulosonate transferase (EC 2.4.99.12), no gene assigned.
- CMP-KDO + KDO-lipid IV(A) -> CMP + H+ + kdo2-lipid iva in the cytosol. CMP-3-deoxy-D-manno-oct-2-ulosonate:(KDO)-lipid IVA 3-deoxy-D-manno-oct-2-ulosonate transferase (EC 2.4.99.13), no gene assigned.
- kdo2-lipid iva + Dodecanoyl-ACP -> Lauroyl-KDO2-lipid IV(A) + ACP in the cytosol. Endotoxin Synthesis (lauroyl transferase) (EC 2.3.1.-, 2.3.1.241), no gene assigned.
- Lauroyl-KDO2-lipid IV(A) + Myristoyl-ACP -> kdo2-lipid a + ACP in the cytosol. Endotoxin Synthesis (myristoyl transferase) (EC 2.3.1.-), no gene assigned.
- H2O + UDP-2,3-bis(3-hydroxytetradecanoyl)glucosamine -> 2 H+ + UMP + Lipid X in the cytosol. UDP-2,3-bis[(3R)-3-hydroxymyristoyl]-alpha-D-glucosamine 2,3-bis[(3R)-3-hydroxymyristoyl]-beta-D-glucosaminyl 1-phosphate phosphohydrolase (EC 3.6.1.54), no gene assigned.
- CTP + KDO -> PPi + H+ + CMP-KDO in the cytosol. CTP:3-deoxy-D-manno-octulosonate cytidylyltransferase (EC 2.7.7.38), no gene assigned.
- Sedoheptulose7-phosphate -> D-Glycero-D-manno-heptose7-phosphate in the cytosol. D-glycero-beta-D-manno-heptose-7-phosphate aldose-ketose-isomerase (EC 5.3.1.28), no gene assigned.
- ATP + D-Glycero-D-manno-heptose7-phosphate -> ADP + H+ + D-Glycero-D-manno-heptose1-7-bisphosphate in the cytosol. ATP:D-glycero-beta-D-manno-heptose 7-phosphate 1-phosphotransferase (EC 2.7.1.167), no gene assigned.
- H2O + D-Glycero-D-manno-heptose1-7-bisphosphate -> Phosphate + D-Glycero-D-manno-heptose1-phosphate in the cytosol. D-glycero-beta-D-manno-heptose 1,7-bisphosphate 7-phosphohydrolase (EC 3.1.3.82), no gene assigned.
- ATP + D-Glycero-D-manno-heptose1-phosphate -> PPi + ADP-D-glycero-D-manno-heptose in the cytosol. ATP:D-glycero-beta-D-manno-heptose 1-phosphate adenylyltransferase (EC 2.7.7.70), no gene assigned.
- ADP-D-glycero-D-manno-heptose -> ADP-L-glycero-D-manno-heptose in the cytosol. ADP-D-glycero-D-manno-heptose 6-epimerase (EC 5.1.3.20), no gene assigned.